A KEGG organism pathway
Organism: Cytobacillus kochii (Prokaryotes > Bacteria > Bacilli > Cytobacillus) (part 1 of 2)
Derived from the reference map by orthology, which does not show that the pathway is active here.

## Reaction sequence 1 (genes listed for only part of it)
Step 1: Oxaloacetate + Propanoyl-CoA <=> 2-Methylcitrate. 2-Methylcitrate + CoA <=> Propanoyl-CoA + Oxaloacetate + H2O (R00931, EC 2.3.3.5). Catalysed by 2-methylcitrate synthase: CKF48_16485.
Step 2: 2-Methylcitrate <=> 2-Methyl-trans-aconitate. Reaction R11263. No gene is listed for this step.
Step 3: 2-Methyl-trans-aconitate <=> (Z)-But-2-ene-1,2,3-tricarboxylate. Reaction R11264. No gene is listed for this step.
Alternative to steps 2-3: 2-Methylcitrate <=> (Z)-But-2-ene-1,2,3-tricarboxylate. 2-Methylcitrate <=> (Z)-But-2-ene-1,2,3-tricarboxylate + H2O (R04424, EC 4.2.1.79). Catalysed by 2-methylcitrate dehydratase: CKF48_04880.
Step 4: (Z)-But-2-ene-1,2,3-tricarboxylate <=> (2S,3R)-3-Hydroxybutane-1,2,3-tricarboxylate. (2S,3R)-3-Hydroxybutane-1,2,3-tricarboxylate <=> (Z)-But-2-ene-1,2,3-tricarboxylate + H2O (R04425, EC 4.2.1.99). Catalysed by aconitate hydratase A / 2-methylisocitrate dehydratase: acnA (CKF48_22160).
Step 5: (2S,3R)-3-Hydroxybutane-1,2,3-tricarboxylate <=> Succinate. (2S,3R)-3-Hydroxybutane-1,2,3-tricarboxylate <=> Pyruvate + Succinate (R00409, EC 4.1.3.30). Catalysed by isocitrate/methylisocitrate lyase: CKF48_07120; methylisocitrate lyase: prpB (CKF48_04875).
Step 6: Succinate <=> Fumarate. Quinone + Succinate <=> Hydroquinone + Fumarate (R02164, EC 1.3.5.1). Catalysed by succinate dehydrogenase flavoprotein subunit: CKF48_16710; succinate dehydrogenase iron-sulfur subunit: CKF48_16715; succinate dehydrogenase cytochrome b subunit: CKF48_16705.
Step 7: Fumarate <=> (S)-Malate. (S)-Malate <=> Fumarate + H2O (R01082, EC 4.2.1.2). Catalysed by fumarate hydratase, class I: CKF48_03670; fumarate hydratase subunit alpha: CKF48_22355; fumarate hydratase subunit beta: CKF48_22350; fumarate hydratase, class II: fumC (CKF48_02820).
Step 8: (S)-Malate <=> Oxaloacetate. (S)-Malate + NAD+ <=> Oxaloacetate + NADH + H+ (R00342, EC 1.1.1.37). Catalysed by malate dehydrogenase: mdh (CKF48_16495). Alternatively: (S)-Malate + Quinone <=> Oxaloacetate + Hydroquinone (R00361, EC 1.1.5.4). Catalysed by malate dehydrogenase (quinone): CKF48_11255.

## Reaction sequence 2
Step 1: beta-D-Glucose 6-phosphate <=> D-Glucono-1,5-lactone 6-phosphate. beta-D-Glucose 6-phosphate + NADP+ <=> D-Glucono-1,5-lactone 6-phosphate + NADPH + H+ (R02736, EC 1.1.1.363, 1.1.1.49). Catalysed by glucose-6-phosphate 1-dehydrogenase: CKF48_18410. Alternatively: beta-D-Glucose 6-phosphate + NAD+ <=> D-Glucono-1,5-lactone 6-phosphate + NADH + H+ (R10907, EC 1.1.1.363). Catalysed by glucose-6-phosphate 1-dehydrogenase: CKF48_18410.
Step 2: D-Glucono-1,5-lactone 6-phosphate <=> 6-Phospho-D-gluconate. D-Glucono-1,5-lactone 6-phosphate + H2O <=> 6-Phospho-D-gluconate (R02035, EC 3.1.1.31). Catalysed by 6-phosphogluconolactonase: CKF48_08300.
Step 3: 6-Phospho-D-gluconate <=> D-Ribulose 5-phosphate. 6-Phospho-D-gluconate + NADP+ <=> D-Ribulose 5-phosphate + CO2 + NADPH + H+ (R01528, EC 1.1.1.44). Catalysed by 6-phosphogluconate dehydrogenase: CKF48_20375. Alternatively: 6-Phospho-D-gluconate + NAD+ <=> D-Ribulose 5-phosphate + CO2 + NADH + H+ (R10221, EC 1.1.1.343). Catalysed by 6-phosphogluconate dehydrogenase: CKF48_20375.

## Reaction sequence 3
Step 1: Acetyl-CoA <=> Acetyl phosphate. Acetyl-CoA + Orthophosphate <=> CoA + Acetyl phosphate (R00230, EC 2.3.1.8). Catalysed by phosphate acetyltransferase: pta (CKF48_11990).
Step 2: Acetyl phosphate <=> Acetate. ATP + Acetate <=> ADP + Acetyl phosphate (R00315, EC 2.7.2.1). Catalysed by acetate kinase: CKF48_16330.

## Reaction sequence 4 (genes listed for only part of it)
Step 1: beta-D-Glucose 6-phosphate <=> D-Glucono-1,5-lactone 6-phosphate. Reaction R02736 (CKF48_18410), as in step 1 of reaction sequence 2. Alternatively: Reaction R10907 (CKF48_18410), as in step 1 of reaction sequence 2.
Step 2: D-Glucono-1,5-lactone 6-phosphate <=> 6-Phospho-D-gluconate. Reaction R02035 (CKF48_08300), as in step 2 of reaction sequence 2.
Step 3: 6-Phospho-D-gluconate <=> D-Ribulose 5-phosphate. Reaction R01528 (CKF48_20375), as in step 3 of reaction sequence 2. Alternatively: Reaction R10221 (CKF48_20375), as in step 3 of reaction sequence 2.
Step 4: D-Ribulose 5-phosphate <=> D-Xylulose 5-phosphate. Reaction R01529. No gene is listed for this step.
Step 5: From the product of step 3: D-Ribulose 5-phosphate <=> D-Ribose 5-phosphate. D-Ribose 5-phosphate <=> D-Ribulose 5-phosphate (R01056, EC 5.3.1.6). Catalysed by ribose 5-phosphate isomerase B: rpiB (CKF48_12230).
Step 6: D-Ribose 5-phosphate + D-Xylulose 5-phosphate <=> Sedoheptulose 7-phosphate + D-Glyceraldehyde 3-phosphate. Sedoheptulose 7-phosphate + D-Glyceraldehyde 3-phosphate <=> D-Ribose 5-phosphate + D-Xylulose 5-phosphate (R01641, EC 2.2.1.1). Catalysed by transketolase: tkt (CKF48_00090).
Step 7: Sedoheptulose 7-phosphate + D-Glyceraldehyde 3-phosphate <=> D-Erythrose 4-phosphate + D-Fructose 6-phosphate (R08575, EC 2.2.1.2). Catalysed by transaldolase: fsa (CKF48_20380).
Step 8: D-Erythrose 4-phosphate + D-Xylulose 5-phosphate <=> D-Fructose 6-phosphate + D-Glyceraldehyde 3-phosphate. D-Fructose 6-phosphate + D-Glyceraldehyde 3-phosphate <=> D-Erythrose 4-phosphate + D-Xylulose 5-phosphate (R01067, EC 2.2.1.1). Catalysed by transketolase: tkt.
Step 9: D-Fructose 6-phosphate <=> alpha-D-Glucose 6-phosphate. alpha-D-Glucose 6-phosphate <=> D-Fructose 6-phosphate (R13199, EC 5.3.1.9). Catalysed by glucose-6-phosphate isomerase: CKF48_15070.
Step 10: alpha-D-Glucose 6-phosphate <=> beta-D-Glucose 6-phosphate (R02739, EC 5.3.1.9). Catalysed by glucose-6-phosphate isomerase: CKF48_15070.

## Reaction sequence 5 (genes listed for only part of it)
Step 1: CO2 + D-Ribulose 1,5-bisphosphate <=> 3-Phospho-D-glycerate. Reaction R00024. No gene is listed for this step.
Step 2: 3-Phospho-D-glycerate <=> 3-Phospho-D-glyceroyl phosphate. ATP + 3-Phospho-D-glycerate <=> ADP + 3-Phospho-D-glyceroyl phosphate (R01512, EC 2.7.2.3). Catalysed by phosphoglycerate kinase: pgk (CKF48_13985).
Step 3: 3-Phospho-D-glyceroyl phosphate <=> D-Glyceraldehyde 3-phosphate. D-Glyceraldehyde 3-phosphate + Orthophosphate + NAD+ <=> 3-Phospho-D-glyceroyl phosphate + NADH + H+ (R01061, EC 1.2.1.12, 1.2.1.59). Catalysed by glyceraldehyde 3-phosphate dehydrogenase (phosphorylating): gap (CKF48_13980); glyceraldehyde-3-phosphate dehydrogenase (NAD(P)+) (phosphorylating): CKF48_16535. Alternatively: D-Glyceraldehyde 3-phosphate + Orthophosphate + NADP+ <=> 3-Phospho-D-glyceroyl phosphate + NADPH + H+ (R01063, EC 1.2.1.59). Catalysed by glyceraldehyde-3-phosphate dehydrogenase (NAD(P)+) (phosphorylating): CKF48_16535.
Step 4: D-Glyceraldehyde 3-phosphate <=> Glycerone phosphate (R01015, EC 5.3.1.1). Catalysed by triosephosphate isomerase (TIM): CKF48_13990.
Step 5: D-Glyceraldehyde 3-phosphate + Glycerone phosphate <=> D-Fructose 1,6-bisphosphate. D-Fructose 1,6-bisphosphate <=> Glycerone phosphate + D-Glyceraldehyde 3-phosphate (R01068, EC 4.1.2.13). Catalysed by fructose-bisphosphate aldolase, class II: fba (CKF48_12145).
Step 6: D-Fructose 1,6-bisphosphate <=> D-Fructose 6-phosphate. D-Fructose 1,6-bisphosphate + H2O <=> D-Fructose 6-phosphate + Orthophosphate (R00762, EC 3.1.3.11). Catalysed by fructose-1,6-bisphosphatase II: glpX (CKF48_12155).
Step 7: D-Fructose 6-phosphate + D-Glyceraldehyde 3-phosphate <=> D-Erythrose 4-phosphate + D-Xylulose 5-phosphate. Reaction R01067 (tkt), as in step 8 of reaction sequence 4.
Step 8: D-Erythrose 4-phosphate + Glycerone phosphate <=> Sedoheptulose 1,7-bisphosphate. Sedoheptulose 1,7-bisphosphate <=> Glycerone phosphate + D-Erythrose 4-phosphate (R01829, EC 4.1.2.13). Catalysed by fructose-bisphosphate aldolase, class II: fba.
Step 9: From the product of step 7: D-Erythrose 4-phosphate + D-Fructose 6-phosphate <=> Sedoheptulose 7-phosphate + D-Glyceraldehyde 3-phosphate. Reaction R08575 (fsa), as in step 7 of reaction sequence 4.
Step 10: From the product of step 8: Sedoheptulose 1,7-bisphosphate <=> Sedoheptulose 7-phosphate. Reaction R01845. No gene is listed for this step.
Step 11: Sedoheptulose 7-phosphate + D-Glyceraldehyde 3-phosphate <=> D-Ribose 5-phosphate + D-Xylulose 5-phosphate. Reaction R01641 (tkt), as in step 6 of reaction sequence 4.
Step 12: D-Ribose 5-phosphate <=> D-Ribulose 5-phosphate. Reaction R01056 (rpiB), as in step 5 of reaction sequence 4.
Step 13: From the product of step 11: D-Xylulose 5-phosphate <=> D-Ribulose 5-phosphate. Reaction R01529. No gene is listed for this step.
Step 14: D-Ribulose 5-phosphate <=> D-Ribulose 1,5-bisphosphate. Reaction R01523. No gene is listed for this step.

## Reaction sequence 6 (genes listed for only part of it)
Step 1: Acetyl-CoA <=> Pyruvate. 2 Reduced ferredoxin + Acetyl-CoA + CO2 + 2 H+ <=> 2 Oxidized ferredoxin + Pyruvate + CoA (R01196, EC 1.2.7.11). Catalysed by 2-oxoglutarate/2-oxoacid ferredoxin oxidoreductase subunit alpha: CKF48_00215; 2-oxoglutarate/2-oxoacid ferredoxin oxidoreductase subunit beta: CKF48_00210.
Step 2: Pyruvate <=> Phosphoenolpyruvate. Reaction R00199 or R00206. No gene is listed for this step.
Step 3: Phosphoenolpyruvate <=> Oxaloacetate. Reaction R00345. No gene is listed for this step.
Alternative to steps 2-3: Pyruvate <=> Oxaloacetate. ATP + Pyruvate + HCO3- <=> ADP + Orthophosphate + Oxaloacetate (R00344, EC 6.4.1.1). Catalysed by pyruvate carboxylase: pyc (CKF48_01305).
Step 4: Oxaloacetate <=> (S)-Malate. Reaction R00342 (mdh), as in step 8 of reaction sequence 1.
Step 5: (S)-Malate <=> Fumarate. Reaction R01082 (CKF48_03670, CKF48_22355, CKF48_22350, fumC), as in step 7 of reaction sequence 1.
Step 6: Fumarate <=> Succinate. Reaction R02164 (CKF48_16710, CKF48_16715, CKF48_16705), as in step 6 of reaction sequence 1.
Step 7: Succinate <=> Succinyl-CoA. ATP + Succinate + CoA <=> ADP + Orthophosphate + Succinyl-CoA (R00405, EC 6.2.1.5). Catalysed by succinyl-CoA synthetase alpha subunit: CKF48_00675; succinyl-CoA synthetase beta subunit: CKF48_00680.
Step 8: Succinyl-CoA <=> 2-Oxoglutarate. 2 Reduced ferredoxin + Succinyl-CoA + CO2 + 2 H+ <=> 2 Oxidized ferredoxin + 2-Oxoglutarate + CoA (R01197, EC 1.2.7.11, 1.2.7.3). Catalysed by 2-oxoglutarate/2-oxoacid ferredoxin oxidoreductase subunit alpha: CKF48_00215; 2-oxoglutarate/2-oxoacid ferredoxin oxidoreductase subunit beta: CKF48_00210.
Step 9: 2-Oxoglutarate <=> Isocitrate. Isocitrate + NADP+ <=> 2-Oxoglutarate + CO2 + NADPH + H+ (R00267, EC 1.1.1.42). Catalysed by isocitrate dehydrogenase: CKF48_16490.
Step 10: Isocitrate <=> cis-Aconitate. Isocitrate <=> cis-Aconitate + H2O (R01900, EC 4.2.1.3). Catalysed by aconitate hydratase A / 2-methylisocitrate dehydratase: acnA.
Step 11: cis-Aconitate <=> Citrate. Citrate <=> cis-Aconitate + H2O (R01325, EC 4.2.1.3). Catalysed by aconitate hydratase A / 2-methylisocitrate dehydratase: acnA.
Step 12: Citrate <=> (3S)-Citryl-CoA. Reaction R01322. No gene is listed for this step.
Step 13: (3S)-Citryl-CoA <=> Oxaloacetate + Acetyl-CoA. Reaction R00354. No gene is listed for this step.

## Reaction sequence 7 (genes listed for only part of it)
Step 1: Phenylacetic acid <=> Phenylacetyl-CoA. ATP + Phenylacetic acid + CoA <=> AMP + Diphosphate + Phenylacetyl-CoA (R02539, EC 6.2.1.30). Catalysed by phenylacetate-CoA ligase: CKF48_05840.
Step 2: Phenylacetyl-CoA <=> 2-(1,2-Epoxy-1,2-dihydrophenyl)acetyl-CoA. Phenylacetyl-CoA + Oxygen + NADPH + H+ <=> 2-(1,2-Epoxy-1,2-dihydrophenyl)acetyl-CoA + H2O + NADP+ (R09838, EC 1.14.13.149). Catalysed by ring-1,2-phenylacetyl-CoA epoxidase subunit PaaA: CKF48_05835; ring-1,2-phenylacetyl-CoA epoxidase subunit PaaB: paaH (CKF48_05830); ring-1,2-phenylacetyl-CoA epoxidase subunit PaaC: paaI (CKF48_05825); ring-1,2-phenylacetyl-CoA epoxidase subunit PaaD: paaJ (CKF48_05820).
Step 3: 2-(1,2-Epoxy-1,2-dihydrophenyl)acetyl-CoA <=> 2-Oxepin-2(3H)-ylideneacetyl-CoA (R09837, EC 5.3.3.18). Catalysed by 2-(1,2-epoxy-1,2-dihydrophenyl)acetyl-CoA isomerase: CKF48_05805, CKF48_22640.
Step 4: 2-Oxepin-2(3H)-ylideneacetyl-CoA <=> 3-Oxo-5,6-dehydrosuberyl-CoA semialdehyde. Reaction R09836. No gene is listed for this step.
Step 5: 3-Oxo-5,6-dehydrosuberyl-CoA semialdehyde <=> 3-Oxo-5,6-dehydrosuberyl-CoA. Reaction R09820. No gene is listed for this step.
Step 6: 3-Oxo-5,6-dehydrosuberyl-CoA <=> 5-Carboxy-2-pentenoyl-CoA. 3-Oxo-5,6-dehydrosuberyl-CoA + CoA <=> 5-Carboxy-2-pentenoyl-CoA + Acetyl-CoA (R09839, EC 2.3.1.223). Catalysed by 2-(1,2-epoxy-1,2-dihydrophenyl)acetyl-CoA isomerase: CKF48_05805, CKF48_22640.
Step 7: 5-Carboxy-2-pentenoyl-CoA <=> (3S)-3-Hydroxyadipyl-CoA. 5-Carboxy-2-pentenoyl-CoA + H2O <=> (3S)-3-Hydroxyadipyl-CoA (R06942, EC 4.2.1.17). Catalysed by enoyl-CoA hydratase: CKF48_05810.
Step 8: (3S)-3-Hydroxyadipyl-CoA <=> 3-Oxoadipyl-CoA. (3S)-3-Hydroxyadipyl-CoA + NAD+ <=> 3-Oxoadipyl-CoA + NADH + H+ (R06941, EC 1.1.1.157). Catalysed by 3-hydroxybutyryl-CoA dehydrogenase: CKF48_05795, CKF48_08520, CKF48_12100, CKF48_20090.
Step 9: 3-Oxoadipyl-CoA <=> Succinyl-CoA. Succinyl-CoA + Acetyl-CoA <=> CoA + 3-Oxoadipyl-CoA (R00829, EC 2.3.1.16). Catalysed by acetyl-CoA acyltransferase: CKF48_14540, CKF48_20310.

## Reaction sequence 8 (genes listed for only part of it)
Step 1: trans-Cinnamate <=> cis-3-(3-Carboxyethenyl)-3,5-cyclohexadiene-1,2-diol. Reaction R06783. No gene is listed for this step.
Step 2: cis-3-(3-Carboxyethenyl)-3,5-cyclohexadiene-1,2-diol <=> trans-2,3-Dihydroxycinnamate. Reaction R06785. No gene is listed for this step.
Step 3: From the substrate of step 1: trans-Cinnamate => trans-3-Hydroxycinnamate. Reaction R06781. No gene is listed for this step.
Step 4: trans-3-Hydroxycinnamate <=> trans-2,3-Dihydroxycinnamate. Reaction R06787. No gene is listed for this step.
Step 5: trans-2,3-Dihydroxycinnamate <=> 2-Hydroxy-6-ketononatrienedioate. trans-2,3-Dihydroxycinnamate + Oxygen <=> 2-Hydroxy-6-ketononatrienedioate (R06788, EC 1.13.11.16). Catalysed by 2,3-dihydroxyphenylpropionate 1,2-dioxygenase: CKF48_07575.
Step 6: 2-Hydroxy-6-ketononatrienedioate <=> 2-Hydroxy-2,4-pentadienoate. 2-Hydroxy-6-ketononatrienedioate + H2O <=> 2-Hydroxy-2,4-pentadienoate + Fumarate (R06789, EC 3.7.1.14). Catalysed by 2-hydroxy-6-oxonona-2,4-dienedioate hydrolase: CKF48_07570, CKF48_08575.
Step 7: 2-Hydroxy-2,4-pentadienoate <=> 4-Hydroxy-2-oxopentanoate. 2-Hydroxy-2,4-pentadienoate + H2O <=> 4-Hydroxy-2-oxopentanoate (R02601, EC 4.2.1.80). Catalysed by 2-keto-4-pentenoate hydratase: CKF48_07565, CKF48_08570.
Step 8: 4-Hydroxy-2-oxopentanoate <=> Acetaldehyde. Acetaldehyde + Pyruvate <=> 4-Hydroxy-2-oxopentanoate (R00750, EC 4.1.3.39). Catalysed by 4-hydroxy 2-oxovalerate aldolase: dmpG (CKF48_08550).
Step 9: Acetaldehyde <=> Acetyl-CoA. Acetaldehyde + CoA + NAD+ <=> Acetyl-CoA + NADH + H+ (R00228, EC 1.2.1.10). Catalysed by acetaldehyde dehydrogenase: CKF48_08555.

## Reaction sequence 9 (genes listed for only part of it)
Step 1: 3,4-Dihydroxyphenylacetate <=> 2-Hydroxy-5-carboxymethylmuconate semialdehyde. Reaction R03303. No gene is listed for this step.
Step 2: 2-Hydroxy-5-carboxymethylmuconate semialdehyde <=> 5-Carboxymethyl-2-hydroxymuconate. 2-Hydroxy-5-carboxymethylmuconate semialdehyde + NAD+ + H2O <=> 5-Carboxymethyl-2-hydroxymuconate + NADH + H+ (R04418, EC 1.2.1.60). Catalysed by 5-carboxymethyl-2-hydroxymuconic-semialdehyde dehydrogenase: hpaE (CKF48_12860).
Step 3: 5-Carboxymethyl-2-hydroxymuconate <=> 5-Carboxy-2-oxohept-3-enedioate (R04379, EC 5.3.3.10). Catalysed by 5-carboxymethyl-2-hydroxymuconate isomerase: CKF48_12835.
Step 4: 5-Carboxy-2-oxohept-3-enedioate <=> 2-Hydroxyhepta-2,4-dienedioate. 5-Carboxy-2-oxohept-3-enedioate <=> 2-Hydroxyhepta-2,4-dienedioate + CO2 (R04380, EC 4.1.1.68). Catalysed by 5-oxopent-3-ene-1,2,5-tricarboxylate decarboxylase / 2-hydroxyhepta-2,4-diene-1,7-dioate isomerase: CKF48_12840, CKF48_12845.
Step 5: 2-Hydroxyhepta-2,4-dienedioate <=> 2-Oxohept-3-enedioate. 2-Oxohept-3-enedioate <=> 2-Hydroxyhepta-2,4-dienedioate (R04134, EC 5.3.3.-). Catalysed by 5-oxopent-3-ene-1,2,5-tricarboxylate decarboxylase / 2-hydroxyhepta-2,4-diene-1,7-dioate isomerase: CKF48_12840, CKF48_12845.

## Reaction sequence 10 (genes listed for only part of it)
Step 1: Sulfate <=> Adenylyl sulfate. ATP + Sulfate <=> Diphosphate + Adenylyl sulfate (R00529, EC 2.7.7.4). Catalysed by sulfate adenylyltransferase: sat (CKF48_04595).
Step 2: Adenylyl sulfate <=> 3'-Phosphoadenylyl sulfate. ATP + Adenylyl sulfate <=> ADP + 3'-Phosphoadenylyl sulfate (R00509, EC 2.7.1.25). Catalysed by adenylylsulfate kinase: cysC (CKF48_04590), cysC (CKF48_21925).
Step 3: 3'-Phosphoadenylyl sulfate <=> Sulfite. Thioredoxin + 3'-Phosphoadenylyl sulfate <=> Thioredoxin disulfide + Sulfite + Adenosine 3',5'-bisphosphate (R02021, EC 1.8.4.8). Catalysed by phosphoadenosine phosphosulfate reductase: CKF48_21915.
Step 4: Sulfite <=> Hydrogen sulfide. Reaction R00858 or R00859. No gene is listed for this step.

## Reaction sequence 11 (genes listed for only part of it)
Step 1: Cyclohexane-1-carboxylate <=> Cyclohexane-1-carbonyl-CoA. Cyclohexane-1-carboxylate + CoA + ATP <=> Cyclohexane-1-carbonyl-CoA + AMP + Diphosphate (R05620, EC 6.2.1.-). Catalysed by cyclohexanecarboxylate-CoA ligase: CKF48_22845.
Step 2: Cyclohexane-1-carbonyl-CoA <=> Cyclohex-1-ene-1-carbonyl-CoA. Cyclohexane-1-carbonyl-CoA + Acceptor <=> Cyclohex-1-ene-1-carbonyl-CoA + Reduced acceptor (R05619, EC 1.3.-.-). Catalysed by cyclohexanecarboxyl-CoA dehydrogenase: CKF48_22855.
Step 3: Cyclohex-1-ene-1-carbonyl-CoA <=> 2-Hydroxycyclohexane-1-carbonyl-CoA. Reaction R05600. No gene is listed for this step.
Step 4: 2-Hydroxycyclohexane-1-carbonyl-CoA <=> 2-Oxocyclohexane-1-carbonyl-CoA. 2-Hydroxycyclohexane-1-carbonyl-CoA + NAD+ <=> 2-Oxocyclohexane-1-carbonyl-CoA + NADH + H+ (R05582, EC 1.1.1.-). Catalysed by 2-hydroxycyclohexanecarboxyl-CoA dehydrogenase: CKF48_22840.
Step 5: 2-Oxocyclohexane-1-carbonyl-CoA <=> Pimeloyl-CoA. Reaction R05592. No gene is listed for this step.

## Further reactions
Acetyl-CoA <=> Malonyl-CoA. ATP + Acetyl-CoA + HCO3- <=> ADP + Orthophosphate + Malonyl-CoA (R00742, EC 6.4.1.2). Catalysed by acetyl-CoA carboxylase, biotin carboxylase subunit: CKF48_01150, accC (CKF48_18140); acetyl-CoA carboxylase carboxyl transferase subunit alpha: accA (CKF48_16450); acetyl-CoA carboxylase carboxyl transferase subunit beta: CKF48_16445; acetyl-CoA carboxylase biotin carboxyl carrier protein: CKF48_01145, accB (CKF48_18135).
3-Hydroxypropionyl-CoA <=> Propenoyl-CoA. 3-Hydroxypropionyl-CoA <=> Propenoyl-CoA + H2O (R03045, EC 4.2.1.17). Catalysed by enoyl-CoA hydratase: CKF48_05810.
Propenoyl-CoA <=> Propanoyl-CoA. Propanoyl-CoA + NADP+ <=> Propenoyl-CoA + NADPH + H+ (R00919, EC 1.3.1.-). Catalysed by acrylyl-CoA reductase (NADPH): CKF48_04425.
Propanoyl-CoA <=> (S)-Methylmalonyl-CoA. ATP + Propanoyl-CoA + HCO3- <=> ADP + Orthophosphate + (S)-Methylmalonyl-CoA (R01859, EC 6.4.1.3). Catalysed by propionyl-CoA carboxylase beta subunit: CKF48_18390.
(S)-Methylmalonyl-CoA <=> (R)-Methylmalonyl-CoA. (R)-Methylmalonyl-CoA <=> (S)-Methylmalonyl-CoA (R02765, EC 5.1.99.1). Catalysed by methylmalonyl-CoA/ethylmalonyl-CoA epimerase: mce (CKF48_18385).
(R)-Methylmalonyl-CoA <=> Succinyl-CoA (R00833, EC 5.4.99.2). Catalysed by methylmalonyl-CoA mutase: CKF48_18340, CKF48_18345.
Crotonoyl-CoA <=> (S)-3-Hydroxybutanoyl-CoA. (S)-3-Hydroxybutanoyl-CoA <=> Crotonoyl-CoA + H2O (R03026, EC 4.2.1.17). Catalysed by enoyl-CoA hydratase: CKF48_05810; enoyl-CoA hydratase: CKF48_16670.
(S)-3-Hydroxybutanoyl-CoA <=> Acetoacetyl-CoA. (S)-3-Hydroxybutanoyl-CoA + NAD+ <=> Acetoacetyl-CoA + NADH + H+ (R01975, EC 1.1.1.35). Catalysed by 3-hydroxyacyl-CoA dehydrogenase: CKF48_14535.
Acetoacetyl-CoA <=> Acetyl-CoA. 2 Acetyl-CoA <=> CoA + Acetoacetyl-CoA (R00238, EC 2.3.1.16, 2.3.1.9). Catalysed by acetyl-CoA C-acetyltransferase: CKF48_04975, CKF48_12095, CKF48_18505, CKF48_20100, CKF48_22665; acetyl-CoA acyltransferase: CKF48_14540, CKF48_20310.
Catechol <=> 2-Hydroxymuconate semialdehyde. Catechol + Oxygen <=> 2-Hydroxymuconate semialdehyde (R00816, EC 1.13.11.2). Catalysed by catechol 2,3-dioxygenase: CKF48_08235.
2-Hydroxymuconate <=> gamma-Oxalocrotonate (R03966, EC 5.3.2.6). Catalysed by 4-oxalocrotonate tautomerase: CKF48_12030.
4-Methylcatechol <=> 2-Hydroxy-5-methyl-cis,cis-muconic semialdehyde. 4-Methylcatechol + Oxygen <=> 2-Hydroxy-5-methyl-cis,cis-muconic semialdehyde (R05295, EC 1.13.11.2). Catalysed by catechol 2,3-dioxygenase: CKF48_08235.
2-Hydroxy-5-methyl-cis,cis-muconate <=> 2-Oxo-5-methyl-cis-muconate (R05389, EC 5.3.2.6). Catalysed by 4-oxalocrotonate tautomerase: CKF48_12030.
(2S)-Ethylmalonyl-CoA <=> (2R)-Ethylmalonyl-CoA (R09979, EC 5.1.99.1). Catalysed by methylmalonyl-CoA/ethylmalonyl-CoA epimerase: mce.
Oxaloacetate + Acetyl-CoA <=> Citrate. Citrate + CoA <=> Acetyl-CoA + H2O + Oxaloacetate (R00351, EC 2.3.3.1, 2.3.3.5). Catalysed by citrate synthase: CKF48_04235, CKF48_04885; 2-methylcitrate synthase: CKF48_16485.
Isocitrate <=> Oxalosuccinate. Isocitrate + NADP+ <=> Oxalosuccinate + NADPH + H+ (R01899, EC 1.1.1.42). Catalysed by isocitrate dehydrogenase: CKF48_16490.
Oxalosuccinate <=> 2-Oxoglutarate. Oxalosuccinate <=> 2-Oxoglutarate + CO2 (R00268, EC 1.1.1.42). Catalysed by isocitrate dehydrogenase: CKF48_16490.
2-Oxoglutarate <=> L-Glutamate. L-Glutamate + NADP+ + H2O <=> 2-Oxoglutarate + Ammonia + NADPH + H+ (R00248, EC 1.4.1.13). Catalysed by glutamate synthase (NADPH) large chain: CKF48_03220.
(S)-2-Hydroxyglutarate <=> 2-Oxoglutarate. (S)-2-Hydroxyglutarate + Quinone <=> 2-Oxoglutarate + Hydroquinone (R12217, EC 1.1.5.13). Catalysed by (S)-2-hydroxyglutarate dehydrogenase: CKF48_03980.
Glycine <=> L-Serine. 5,10-Methylenetetrahydrofolate + Glycine + H2O <=> Tetrahydrofolate + L-Serine (R00945, EC 2.1.2.1). Catalysed by glycine hydroxymethyltransferase: CKF48_12240.
Hydroxypyruvate <=> D-Glycerate. D-Glycerate + NAD+ <=> Hydroxypyruvate + NADH + H+ (R01388, EC 1.1.1.26). Catalysed by glyoxylate reductase: CKF48_14740.
D-Glycerate <=> 2-Phospho-D-glycerate. D-Glycerate + ATP <=> 2-Phospho-D-glycerate + ADP (R08572, EC 2.7.1.165). Catalysed by glycerate 2-kinase: CKF48_11330, CKF48_12645.
2-Phospho-D-glycerate <=> Phosphoenolpyruvate. 2-Phospho-D-glycerate <=> Phosphoenolpyruvate + H2O (R00658, EC 4.2.1.11). Catalysed by enolase 1/2/3: CKF48_14000.
Biphenyl <=> cis-2,3-Dihydro-2,3-dihydroxybiphenyl. Biphenyl + Oxygen + NADH + H+ <=> cis-2,3-Dihydro-2,3-dihydroxybiphenyl + NAD+ (R05263, EC 1.14.12.18). Catalysed by biphenyl 2,3-dioxygenase ferredoxin component: CKF48_07590.
Biphenyl <=> cis-2,3-Dihydro-2,3-dihydroxybiphenyl. Biphenyl + Oxygen + NADPH + H+ <=> cis-2,3-Dihydro-2,3-dihydroxybiphenyl + NADP+ (R05264, EC 1.14.12.18). Catalysed by biphenyl 2,3-dioxygenase ferredoxin component: CKF48_07590.
cis-2,3-Dihydro-2,3-dihydroxybiphenyl <=> Biphenyl-2,3-diol. cis-2,3-Dihydro-2,3-dihydroxybiphenyl + NAD+ <=> Biphenyl-2,3-diol + NADH + H+ (R05239, EC 1.3.1.56). Catalysed by cis-2,3-dihydrobiphenyl-2,3-diol dehydrogenase: CKF48_07585.
4-Chlorobiphenyl <=> cis-2,3-Dihydro-2,3-dihydroxy-4'-chlorobiphenyl. 4-Chlorobiphenyl + Oxygen + NADH + H+ <=> cis-2,3-Dihydro-2,3-dihydroxy-4'-chlorobiphenyl + NAD+ (R05261, EC 1.14.12.18). Catalysed by biphenyl 2,3-dioxygenase ferredoxin component: CKF48_07590.
4-Chlorobiphenyl <=> cis-2,3-Dihydro-2,3-dihydroxy-4'-chlorobiphenyl. 4-Chlorobiphenyl + Oxygen + NADPH + H+ <=> cis-2,3-Dihydro-2,3-dihydroxy-4'-chlorobiphenyl + NADP+ (R05262, EC 1.14.12.18). Catalysed by biphenyl 2,3-dioxygenase ferredoxin component: CKF48_07590.
cis-2,3-Dihydro-2,3-dihydroxy-4'-chlorobiphenyl <=> 2,3-Dihydroxy-4'-chlorobiphenyl. cis-2,3-Dihydro-2,3-dihydroxy-4'-chlorobiphenyl + NAD+ <=> 2,3-Dihydroxy-4'-chlorobiphenyl + NADH + H+ (R05241, EC 1.3.1.56). Catalysed by cis-2,3-dihydrobiphenyl-2,3-diol dehydrogenase: CKF48_07585.
Acetate <=> Acetyl-CoA. ATP + Acetate + CoA <=> AMP + Diphosphate + Acetyl-CoA (R00235, EC 6.2.1.1). Catalysed by acetyl-CoA synthetase: CKF48_03000, CKF48_16110, CKF48_16280.
Formate + Tetrahydrofolate <=> 10-Formyltetrahydrofolate. Tetrahydrofolate + Formate + ATP <=> ADP + Orthophosphate + 10-Formyltetrahydrofolate (R00943, EC 6.3.4.3). Catalysed by formate--tetrahydrofolate ligase: CKF48_19385.
10-Formyltetrahydrofolate <=> 5,10-Methenyltetrahydrofolate. 5,10-Methenyltetrahydrofolate + H2O <=> 10-Formyltetrahydrofolate + H+ (R01655, EC 3.5.4.9). Catalysed by methylenetetrahydrofolate dehydrogenase (NADP+) / methenyltetrahydrofolate cyclohydrolase: CKF48_19960.
5,10-Methenyltetrahydrofolate <=> 5,10-Methylenetetrahydrofolate. 5,10-Methylenetetrahydrofolate + NADP+ <=> 5,10-Methenyltetrahydrofolate + NADPH (R01220, EC 1.5.1.5). Catalysed by methylenetetrahydrofolate dehydrogenase (NADP+) / methenyltetrahydrofolate cyclohydrolase: CKF48_19960.
5,10-Methylenetetrahydrofolate <=> 5-Methyltetrahydrofolate. 5-Methyltetrahydrofolate + NAD+ <=> 5,10-Methylenetetrahydrofolate + NADH + H+ (R07168, EC 1.5.1.54). Catalysed by methionine synthase / methylenetetrahydrofolate reductase (NADH): CKF48_10135.
(2R)-O-Phospho-3-sulfolactate <=> (2R)-3-Sulfolactate. (2R)-O-Phospho-3-sulfolactate + H2O <=> (2R)-3-Sulfolactate + Orthophosphate (R05789, EC 3.1.3.71). Catalysed by 2-phosphosulfolactate phosphatase: CKF48_21485, CKF48_22645.
(2R)-3-Sulfolactate <=> 3-Sulfopyruvate. (2R)-3-Sulfolactate + NAD+ <=> 3-Sulfopyruvate + NADH + H+ (R07136, EC 1.1.1.37). Catalysed by malate dehydrogenase: mdh.
L-Aspartate <=> 4-Phospho-L-aspartate. ATP + L-Aspartate <=> ADP + 4-Phospho-L-aspartate (R00480, EC 2.7.2.4). Catalysed by aspartate kinase: CKF48_00335, CKF48_05035, CKF48_16695.
4-Phospho-L-aspartate <=> L-Aspartate 4-semialdehyde. L-Aspartate 4-semialdehyde + Orthophosphate + NADP+ <=> 4-Phospho-L-aspartate + NADPH + H+ (R02291, EC 1.2.1.11). Catalysed by aspartate-semialdehyde dehydrogenase: asd (CKF48_00340), CKF48_21970.
3-Oxopropanoate <=> Acetyl-CoA. 3-Oxopropanoate + CoA + NAD+ <=> Acetyl-CoA + CO2 + NADH + H+ (R00705, EC 1.2.1.18, 1.2.1.27). Catalysed by malonate-semialdehyde dehydrogenase (acetylating) / methylmalonate-semialdehyde dehydrogenase: mmsA (CKF48_13200), mmsA (CKF48_20605), mmsA (CKF48_21765).

Name of this pathway: Microbial metabolism in diverse environments - Cytobacillus kochii
KEGG pathway bko01120
Class: Pathway map
